1263763.3 (emmamglass/Bacterial_Pathogens_GENRE_Database): Propanoate metabolism
Organism: Mycoplasmoides pneumoniae M1139
4 reactions and 3 genes.
The model file names no subsystems; reactions are grouped by the subsystem or pathway that their identifiers have in BiGG, VMH, KEGG or MetaCyc, so a group may be only a fragment of its pathway.
Gene identifiers with a prefix, such as mpn:MPN674, appear to be sequence matches in KEGG and can belong to other species.

- 2-Hydroxybutyrate + NAD <=> 2-Oxobutyrate + NADH + H+ in the cytosol. 2-Hydroxybutyrate:NAD+ oxidoreductase (EC 1.1.1.27), encoded by mpn:MPN674.
- Propionyl-CoA + Phosphate <=> Propionyl phosphate + CoA in the cytosol. PTAALT-RXN (EC 2.3.1.-, 2.3.1.222, 2.3.1.8), encoded by mpj:MPNE_0501.
- Propionate + ATP <=> ADP + Propionyl phosphate in the cytosol. ATP:propanoate phosphotransferase (EC 2.7.2.1, 2.7.2.15), encoded by mpm:MPNA5330.
- Pyruvate + Malonyl-CoA <=> Acetyl-CoA + Oxaloacetate in the cytosol. Malonyl-Coa:Pyruvate Carboxytransferase (EC 2.1.3.1), no gene assigned.